Membrane Lipid Metabolism in an organism or community that the file does not name
Subsystem of CP045349 (sDiegoMart/coralme), a genome-scale metabolic model of an organism or community that the file does not name. It holds 40 reactions and 29 genes.
The model file names no subsystems; reactions are grouped by the subsystem or pathway that their identifiers have in BiGG, VMH, KEGG or MetaCyc, so a group may be only a fragment of its pathway.

- FAD + Hexanoyl-CoA (n-C6:0CoA) <=> FADH2 + Trans-Hex-2-enoyl-CoA in the cytosol. Acyl-CoA dehydrogenase (hexanoyl-CoA) (EC 1.3.99.3, 1.3.8.1, 1.3.99.-), encoded by G_PA14_31540 [FIV02_12700] or G_PA14_27730 [FIV02_10785] or G_PA14_68510 [FIV02_01970] or G_PA14_66350 [FIV02_02800].
- (S)-3-Hydroxyhexanoyl-CoA <=> H2O + Trans-Hex-2-enoyl-CoA in the cytosol. 3-hydroxyacyl-CoA dehydratase (3-hydroxyhexanoyl-CoA) (EC 4.2.1.17, 4.2.1.74, 1.1.1.35, 5.1.2.3, 5.3.3.8), encoded by G_PA14_25080 [FIV02_07940] or G_PA14_68530 [FIV02_01965] or G_PA14_54640 [FIV02_06915] or G_PA14_42080 [FIV02_10405] or G_PA14_41950 [FIV02_12380] or G_PA14_56250 [FIV02_13210].
- FAD + Octanoyl-CoA (n-C8:0CoA) <=> FADH2 + Trans-Oct-2-enoyl-CoA in the cytosol. Acyl-CoA dehydrogenase (octanoyl-CoA) (EC 1.3.3.6, 1.3.8.7, 1.3.8.8, 1.3.99.-, 1.3.99.3), encoded by G_PA14_27730 [FIV02_10785] or G_PA14_68510 [FIV02_01970].
- (S)-3-Hydroxyoctanoyl-CoA <=> H2O + Trans-Oct-2-enoyl-CoA in the cytosol. 3-hydroxyacyl-CoA dehydratase (3-hydroxyoctanoyl-CoA) (EC 4.2.1.17, 4.2.1.74, 1.1.1.35, 5.1.2.3, 5.3.3.8), encoded by G_PA14_25080 [FIV02_07940] or G_PA14_68530 [FIV02_01965] or G_PA14_54640 [FIV02_06915] or G_PA14_42080 [FIV02_10405] or G_PA14_41950 [FIV02_12380] or G_PA14_56250 [FIV02_13210].
- FAD + Dodecanoyl-CoA (n-C12:0CoA) => FADH2 + Trans-Dodec-2-enoyl-CoA in the cytosol. Acyl-CoA dehydrogenase (dodecanoyl-CoA) (EC 1.3.3.6, 1.3.8.7, 1.3.8.8, 1.3.99.-, 1.3.99.3), encoded by G_PA14_27730 [FIV02_10785] or G_PA14_68510 [FIV02_01970] or G_PA14_31580 [FIV02_11300].
- (S)-3-Hydroxydodecanoyl-CoA <=> H2O + Trans-Dodec-2-enoyl-CoA in the cytosol. 3-hydroxyacyl-CoA dehydratase (3-hydroxydodecanoyl-CoA) (EC 4.2.1.17, 4.2.1.74, 1.1.1.35, 5.1.2.3, 5.3.3.8), encoded by G_PA14_25080 [FIV02_07940] or G_PA14_68530 [FIV02_01965] or G_PA14_54640 [FIV02_06915] or G_PA14_42080 [FIV02_10405] or G_PA14_41950 [FIV02_12380] or G_PA14_56250 [FIV02_13210].
- FAD + Tetradecanoyl-CoA (n-C14:0CoA) <=> FADH2 + Trans-Tetradec-2-enoyl-CoA in the cytosol. Acyl-CoA dehydrogenase (tetradecanoyl-CoA) (EC 1.3.3.6, 1.3.8.7, 1.3.8.8, 1.3.8.9, 1.3.99.-, 1.3.99.3), encoded by G_PA14_27730 [FIV02_10785] or G_PA14_68510 [FIV02_01970] or G_PA14_31580 [FIV02_11300].
- Tetradecenoyl-CoA (n-C14:1CoA) <=> Trans-Tetradec-2-enoyl-CoA in the cytosol. 3-cis-2-trans-enoyl-CoA isomerase (EC 5.3.3.8, 1.1.1.35, 4.2.1.17, 5.1.2.3), encoded by G_PA14_25080 [FIV02_07940].
- (S)-3-Hydroxytetradecanoyl-CoA <=> H2O + Trans-Tetradec-2-enoyl-CoA in the cytosol. 3-hydroxyacyl-CoA dehydratase (3-hydroxytetradecanoyl-CoA) (EC 4.2.1.17, 4.2.1.74, 1.1.1.35, 5.1.2.3, 5.3.3.8), encoded by G_PA14_25080 [FIV02_07940] or G_PA14_68530 [FIV02_01965] or G_PA14_54640 [FIV02_06915] or G_PA14_42080 [FIV02_10405] or G_PA14_41950 [FIV02_12380] or G_PA14_56250 [FIV02_13210].
- FAD + Stearoyl-CoA (n-C18:0CoA) <=> FADH2 + Trans-Octadec-2-enoyl-CoA in the cytosol. Acyl-CoA dehydrogenase (octadecanoyl-CoA) (EC 1.3.99.-), encoded by G_PA14_27730 [FIV02_10785] or G_PA14_06600 [FIV02_21755].
- Octadecenoyl-CoA (n-C18:1CoA) <=> Trans-Octadec-2-enoyl-CoA in the cytosol. 3-cis-2-trans-enoyl-CoA isomerase (EC 5.3.3.8, 1.1.1.35, 4.2.1.17, 5.1.2.3), encoded by G_PA14_25080 [FIV02_07940].
- (S)-3-Hydroxyoctadecanoyl-CoA <=> H2O + Trans-Octadec-2-enoyl-CoA in the cytosol. 3-hydroxyacyl-CoA dehydratase (3-hydroxyoctadecanoyl-CoA) (EC 4.2.1.134, 4.2.1.17, 1.1.1.35, 5.1.2.3, 5.3.3.8), encoded by G_PA14_25080 [FIV02_07940] or G_PA14_68530 [FIV02_01965] or G_PA14_54640 [FIV02_06915] or G_PA14_42080 [FIV02_10405] or G_PA14_41950 [FIV02_12380] or G_PA14_56250 [FIV02_13210].
- Hexadecenoyl-CoA (n-C16:1CoA) <=> Trans-Hexadec-2-enoyl-CoA in the cytosol. 3-cis-2-trans-enoyl-CoA isomerase (EC 5.3.3.8, 1.1.1.35, 4.2.1.17, 5.1.2.3), encoded by G_PA14_25080 [FIV02_07940].
- Palmitoyl-CoA (n-C16:0CoA) + FAD <=> FADH2 + Trans-Hexadec-2-enoyl-CoA in the cytosol. Acyl-CoA dehydrogenase (hexadecanoyl-CoA) (EC 1.3.3.6, 1.3.8.7, 1.3.8.8, 1.3.8.9, 1.3.99.-, 1.3.99.3), encoded by G_PA14_27730 [FIV02_10785] or G_PA14_06600 [FIV02_21755].
- (S)-3-Hydroxyhexadecanoyl-CoA <=> H2O + Trans-Hexadec-2-enoyl-CoA in the cytosol. 3-hydroxyacyl-CoA dehydratase (3-hydroxyhexadecanoyl-CoA) (EC 4.2.1.17, 4.2.1.74, 1.1.1.35, 5.1.2.3, 5.3.3.8), encoded by G_PA14_25080 [FIV02_07940] or G_PA14_68530 [FIV02_01965] or G_PA14_54640 [FIV02_06915] or G_PA14_42080 [FIV02_10405] or G_PA14_41950 [FIV02_12380] or G_PA14_56250 [FIV02_13210].
- (S)-3-Hydroxybutanoyl-CoA <=> H2O + Crotonoyl-CoA in the cytosol. 3-hydroxyacyl-CoA dehydratase (3-hydroxybutanoyl-CoA) (EC 4.2.1.150, 4.2.1.17, 4.2.1.55, 1.1.1.35, 5.1.2.3, 5.3.3.8), encoded by G_PA14_25080 [FIV02_07940] or G_PA14_68530 [FIV02_01965] or G_PA14_54640 [FIV02_06915] or G_PA14_42080 [FIV02_10405] or G_PA14_41950 [FIV02_12380] or G_PA14_56250 [FIV02_13210].
- FAD + Butanoyl-CoA <=> FADH2 + Crotonoyl-CoA in the cytosol. Acyl-CoA dehydrogenase (butanoyl-CoA) (EC 1.3.3.6, 1.3.8.1, 1.3.8.7, 1.3.99.-, 1.3.99.3), encoded by G_PA14_27730 [FIV02_10785] or G_PA14_31540 [FIV02_12700] or G_PA14_66350 [FIV02_02800].
- (S)-3-Hydroxydecanoyl-CoA <=> H2O + Trans-Dec-2-enoyl-CoA in the cytosol. 3-hydroxyacyl-CoA dehydratase (3-hydroxydecanoyl-CoA) (EC 4.2.1.17, 4.2.1.74, 1.1.1.35, 5.1.2.3, 5.3.3.8), encoded by G_PA14_25080 [FIV02_07940] or G_PA14_68530 [FIV02_01965] or G_PA14_54640 [FIV02_06915] or G_PA14_42080 [FIV02_10405] or G_PA14_41950 [FIV02_12380] or G_PA14_56250 [FIV02_13210].
- FAD + Decanoyl-CoA (n-C10:0CoA) <=> FADH2 + Trans-Dec-2-enoyl-CoA in the cytosol. Acyl-CoA dehydrogenase (decanoyl-CoA) (EC 1.3.99.3, 1.3.8.7, 1.3.99.-), encoded by G_PA14_27730 [FIV02_10785] or G_PA14_68510 [FIV02_01970] or G_PA14_31580 [FIV02_11300].
- NAD+ + (S)-3-Hydroxyoctadecanoyl-CoA => H+ + NADH + 3-Oxooctadecanoyl-CoA in the cytosol. 3-hydroxyacyl-CoA dehydrogenase (3-oxooctadecanoyl-CoA) (EC 1.1.1.35, 4.2.1.17, 5.1.2.3, 5.3.3.8), encoded by G_PA14_25080 [FIV02_07940] or G_PA14_68530 [FIV02_01965] or G_PA14_42080 [FIV02_10405].
- CoA + 3-Oxooctadecanoyl-CoA <=> Palmitoyl-CoA (n-C16:0CoA) + Acetyl-CoA in the cytosol. Acetyl-CoA acyltransferase (hexadecanoyl-CoA), (r) (EC 2.3.1.16), encoded by G_PA14_25090 [FIV02_07945].
- 2 Acetyl-CoA <=> CoA + Acetoacetyl-CoA in the cytosol. Acetyl-CoA C-acetyltransferase (EC 2.3.1.9, 2.3.1.16), encoded by G_PA14_63250 [FIV02_03805] or G_PA14_19430 [FIV02_13055] or G_PA14_38630 [FIV02_05620] or G_PA14_42090 [FIV02_10400] or G_PA14_31530 [FIV02_12705].
- Acetyl-CoA + Butanoyl-CoA <=> CoA + 3-Oxohexanoyl-CoA in the cytosol. Acetyl-CoA C-acyltransferase (butanoyl-CoA) (r) (EC 2.3.1.16, 2.3.1.9), encoded by G_PA14_63250 [FIV02_03805] or G_PA14_19430 [FIV02_13055] or G_PA14_25090 [FIV02_07945] or G_PA14_42090 [FIV02_10400] or G_PA14_31530 [FIV02_12705].
- Acetyl-CoA + Hexanoyl-CoA (n-C6:0CoA) <=> CoA + 3-Oxooctanoyl-CoA in the cytosol. Acetyl-CoA C-acyltransferase (hexanoyl-CoA) (r) (EC 2.3.1.9, 2.3.1.16), encoded by G_PA14_25090 [FIV02_07945].
- Acetyl-CoA + Octanoyl-CoA (n-C8:0CoA) <=> CoA + 3-Oxodecanoyl-CoA in the cytosol. Acetyl-CoA C-acyltransferase (octanoyl-CoA) (r) (EC 2.3.1.16, 2.3.1.9), encoded by G_PA14_25090 [FIV02_07945].
- Acetyl-CoA + Tetradecanoyl-CoA (n-C14:0CoA) <=> CoA + 3-Oxohexadecanoyl-CoA in the cytosol. Acetyl-CoA C-acyltransferase (tetradecanoyl-CoA) (r) (EC 2.3.1.155, 2.3.1.16, 2.3.1.9), encoded by G_PA14_25090 [FIV02_07945].
- ATP + Bicarbonate + Acetyl-CoA => ADP + Phosphate + H+ + Malonyl-CoA in the cytosol. Acetyl-CoA carboxylase (EC 6.4.1.2, 6.3.4.14), encoded by G_PA14_17270 [FIV02_16365] and G_PA14_64100 [FIV02_03560] and G_PA14_64110 [FIV02_03555] and G_PA14_23860 [FIV02_09860].
- Acyl carrier protein + Malonyl-CoA <=> CoA + Malonyl-[acyl-carrier protein] in the cytosol. Malonyl-CoA-ACP transacylase (EC 2.3.1.-, 2.3.1.0, 2.3.1.39, 2.3.1.85, 2.3.1.86), encoded by (G_PA14_02620 [FIV02_01085] and G_PA14_25670 [FIV02_08195]) or (G_PA14_25670 [FIV02_08195] and G_PA14_25650 [FIV02_08185]).
- H+ + Malonyl-[acyl-carrier protein] + Acetyl-ACP => CO2 + Acyl carrier protein + Acetoacetyl-ACP in the cytosol. Beta-ketoacyl-ACP synthase (EC 2.3.1.-, 2.3.1.179, 2.3.1.180, 2.3.1.41, 2.3.1.85, 2.3.1.86), encoded by G_PA14_25690 [FIV02_08200] or G_PA14_43690 [FIV02_11135].
- Acyl carrier protein + Acetyl-CoA <=> CoA + Acetyl-ACP in the cytosol. Acetyl-CoA ACP transacylase (EC 2.3.1.-, 2.3.1.179, 2.3.1.180, 2.3.1.38, 2.3.1.41, 2.3.1.85, 2.3.1.86), encoded by G_PA14_25670 [FIV02_08195] and G_PA14_43690 [FIV02_11135].
- H+ + Malonyl-[acyl-carrier protein] + Acetyl-CoA => CoA + CO2 + Acetoacetyl-ACP in the cytosol. Beta-ketoacyl-ACP synthase (2) (EC 2.3.1.180, 2.3.1.207), encoded by G_PA14_21540 [FIV02_07840] or G_PA14_68360 [FIV02_02035].
- Acetyl-CoA + Dodecanoyl-CoA (n-C12:0CoA) <=> CoA + 3-Oxotetradecanoyl-CoA in the cytosol. Acetyl-CoA C-acyltransferase (dodecanoyl-CoA) (r) (EC 2.3.1.16, 2.3.1.9), encoded by G_PA14_25090 [FIV02_07945].
- NAD+ + (S)-3-Hydroxydodecanoyl-CoA => H+ + NADH + 3-Oxododecanoyl-CoA in the cytosol. 3-hydroxyacyl-CoA dehydrogenase (3-oxododecanoyl-CoA) (EC 1.1.1.211, 1.1.1.35, 4.2.1.17, 5.1.2.3, 5.3.3.8), encoded by G_PA14_25080 [FIV02_07940] or G_PA14_68530 [FIV02_01965] or G_PA14_42080 [FIV02_10405].
- CoA + 3-Oxododecanoyl-CoA => Acetyl-CoA + Decanoyl-CoA (n-C10:0CoA) in the cytosol. Acetyl-CoA C-acyltransferase (decanoyl-CoA) (r) (EC 2.3.1.9, 2.3.1.16), encoded by G_PA14_25090 [FIV02_07945].
- NAD+ + (S)-3-Hydroxybutanoyl-CoA => H+ + NADH + Acetoacetyl-CoA in the cytosol. 3-hydroxyacyl-CoA dehydrogenase (acetoacetyl-CoA) (EC 1.1.1.35, 4.2.1.17, 5.1.2.3, 5.3.3.8), encoded by G_PA14_25080 [FIV02_07940] or G_PA14_68530 [FIV02_01965] or G_PA14_42080 [FIV02_10405].
- NAD+ + (S)-3-Hydroxyhexanoyl-CoA => H+ + NADH + 3-Oxohexanoyl-CoA in the cytosol. 3-hydroxyacyl-CoA dehydrogenase (3-oxohexanoyl-CoA) (EC 1.1.1.211, 1.1.1.35, 4.2.1.17, 5.1.2.3, 5.3.3.8), encoded by G_PA14_25080 [FIV02_07940] or G_PA14_68530 [FIV02_01965] or G_PA14_42080 [FIV02_10405].
- NAD+ + (S)-3-Hydroxyoctanoyl-CoA => H+ + NADH + 3-Oxooctanoyl-CoA in the cytosol. 3-hydroxyacyl-CoA dehydrogenase (3-oxooctanoyl-CoA) (EC 1.1.1.211, 1.1.1.35, 4.2.1.17, 5.1.2.3, 5.3.3.8), encoded by G_PA14_25080 [FIV02_07940] or G_PA14_68530 [FIV02_01965] or G_PA14_42080 [FIV02_10405].
- NAD+ + (S)-3-Hydroxydecanoyl-CoA => H+ + NADH + 3-Oxodecanoyl-CoA in the cytosol. 3-hydroxyacyl-CoA dehydrogenase (3-oxodecanoyl-CoA) (EC 1.1.1.211, 1.1.1.35, 4.2.1.17, 5.1.2.3, 5.3.3.8), encoded by G_PA14_25080 [FIV02_07940] or G_PA14_68530 [FIV02_01965] or G_PA14_42080 [FIV02_10405].
- NAD+ + (S)-3-Hydroxytetradecanoyl-CoA => H+ + NADH + 3-Oxotetradecanoyl-CoA in the cytosol. 3-hydroxyacyl-CoA dehydrogenase (3-oxotetradecanoyl-CoA) (EC 1.1.1.211, 1.1.1.35, 4.2.1.17, 5.1.2.3, 5.3.3.8), encoded by G_PA14_25080 [FIV02_07940] or G_PA14_68530 [FIV02_01965] or G_PA14_42080 [FIV02_10405].
- NAD+ + (S)-3-Hydroxyhexadecanoyl-CoA => H+ + NADH + 3-Oxohexadecanoyl-CoA in the cytosol. 3-hydroxyacyl-CoA dehydrogenase (3-oxohexadecanoyl-CoA) (EC 1.1.1.211, 1.1.1.35, 4.2.1.17, 5.1.2.3, 5.3.3.8), encoded by G_PA14_25080 [FIV02_07940] or G_PA14_68530 [FIV02_01965] or G_PA14_42080 [FIV02_10405].

Genes: G_PA14_63250, G_PA14_19430, G_PA14_38630, G_PA14_42090, G_PA14_31530, G_PA14_25090, G_PA14_17270, G_PA14_64100, G_PA14_64110, G_PA14_23860, G_PA14_31540, G_PA14_27730, G_PA14_68510, G_PA14_66350, G_PA14_31580, G_PA14_06600, G_PA14_25670, G_PA14_43690, G_PA14_25080, G_PA14_68530, G_PA14_54640, G_PA14_42080, G_PA14_41950, G_PA14_56250, G_PA14_25690, G_PA14_21540, G_PA14_68360, G_PA14_02620, G_PA14_25650